A KEGG organism pathway
Organism: Azospirillum sp. B510 (Prokaryotes > Bacteria > Alphaproteobacteria > Azospirillum)
Projected from a reference pathway through KEGG orthologs, so not all of it need apply to this organism.
Only part of this genome's gene assignments is listed here. (part 1 of 2)

## Reaction sequence 1
1. L-Glutamate => L-Glutamyl-tRNA(Glu). tRNA(Glu) + L-Glutamate + ATP <=> L-Glutamyl-tRNA(Glu) + Diphosphate + AMP (R05578, EC 6.1.1.17). Catalysed by glutamyl-tRNA synthetase: gltX (AZL_016080), gltX (AZL_022920).
2. L-Glutamyl-tRNA(Glu) => (S)-4-Amino-5-oxopentanoate. L-Glutamyl-tRNA(Glu) + NADPH + H+ <=> (S)-4-Amino-5-oxopentanoate + tRNA(Glu) + NADP+ (R04109, EC 1.2.1.70). Catalysed by glutamyl-tRNA reductase: hemA (AZL_001400).
3. (S)-4-Amino-5-oxopentanoate => 5-Aminolevulinate. 5-Aminolevulinate <=> (S)-4-Amino-5-oxopentanoate (R02272, EC 5.4.3.8). Catalysed by glutamate-1-semialdehyde 2,1-aminomutase: hemL (AZL_a10420).
4. 5-Aminolevulinate => Porphobilinogen. 2 5-Aminolevulinate <=> Porphobilinogen + 2 H2O (R00036, EC 4.2.1.24). Catalysed by porphobilinogen synthase: hemB (AZL_014030).
5. Porphobilinogen => Hydroxymethylbilane. 4 Porphobilinogen + H2O <=> Hydroxymethylbilane + 4 Ammonia (R00084, EC 2.5.1.61). Catalysed by hydroxymethylbilane synthase: hemC (AZL_004040).
6. Hydroxymethylbilane => Uroporphyrinogen III. Hydroxymethylbilane <=> Uroporphyrinogen III + H2O (R03165, EC 4.2.1.75). Catalysed by uroporphyrinogen-III synthase: AZL_004030, hemD (AZL_e02930).
7. Uroporphyrinogen III => Coproporphyrinogen III. Uroporphyrinogen III <=> Coproporphyrinogen III + 4 CO2 (R03197, EC 4.1.1.37). Catalysed by uroporphyrinogen decarboxylase: hemE (AZL_028930).
8. Coproporphyrinogen III => Protoporphyrinogen IX. Coproporphyrinogen III + Oxygen <=> Protoporphyrinogen IX + 2 CO2 + 2 H2O (R03220, EC 1.3.3.3). Catalysed by coproporphyrinogen III oxidase: hemF (AZL_c04870). Alternatively: Coproporphyrinogen III + 2 S-Adenosyl-L-methionine <=> Protoporphyrinogen IX + 2 CO2 + 2 L-Methionine + 2 5'-Deoxyadenosine (R06895, EC 1.3.98.3). Catalysed by oxygen-independent coproporphyrinogen III oxidase: hemZ (AZL_002490).
9. Protoporphyrinogen IX => Protoporphyrin. Protoporphyrinogen IX + 3 Acceptor <=> Protoporphyrin + 3 Reduced acceptor (R12605, EC 1.3.99.-). Catalysed by protoporphyrinogen IX oxidase: AZL_016920, AZL_028910, AZL_a08240.
10. Protoporphyrin => Heme. Protoporphyrin + Fe2+ <=> Heme + 2 H+ (R00310, EC 4.98.1.1). Catalysed by protoporphyrin/coproporphyrin ferrochelatase: hemH (AZL_028920).

## Reaction sequence 2
1. Cob(II)yrinate a,c diamide => Adenosyl cobyrinate a,c diamide. 2 ATP + 2 Cob(II)yrinate a,c diamide + [Reduced NADPH---hemoprotein reductase] <=> 2 Triphosphate + 2 Adenosyl cobyrinate a,c diamide + [Oxidized NADPH---hemoprotein reductase] (R12184, EC 2.5.1.17). Catalysed by cob(I)alamin adenosyltransferase: AZL_e01610; cob(I)alamin adenosyltransferase: btuR (AZL_015920).
2. Adenosyl cobyrinate a,c diamide => Adenosyl cobyrinate hexaamide. Adenosyl cobyrinate a,c diamide + 4 L-Glutamine + 4 ATP + 4 H2O <=> Adenosyl cobyrinate hexaamide + 4 L-Glutamate + 4 Orthophosphate + 4 ADP (R05225, EC 6.3.5.10). Catalysed by adenosylcobyric acid synthase: cbiP (AZL_015910).
3. Adenosyl cobyrinate hexaamide => Adenosyl cobinamide. ATP + Adenosyl cobyrinate hexaamide + (R)-1-Aminopropan-2-ol <=> ADP + Orthophosphate + Adenosyl cobinamide (R07302, EC 6.3.1.10). Catalysed by cobalamin biosynthesis protein CobC: cobC (AZL_013470); adenosylcobinamide-phosphate synthase: AZL_006760, cbiB (AZL_013460).
4. Adenosyl cobinamide => Adenosyl cobinamide phosphate. Adenosyl cobinamide + ATP <=> Adenosyl cobinamide phosphate + ADP (R05221, EC 2.7.1.156). Catalysed by adenosylcobinamide kinase / adenosylcobinamide-phosphate guanylyltransferase: cobU (AZL_015930). Alternatively: Adenosyl cobinamide + GTP <=> Adenosyl cobinamide phosphate + GDP (R06558, EC 2.7.1.156). Catalysed by adenosylcobinamide kinase / adenosylcobinamide-phosphate guanylyltransferase: cobU.
Alternative to steps 3-4: Adenosyl cobyrinate hexaamide => Adenosyl cobinamide phosphate. Adenosyl cobyrinate hexaamide + D-1-Aminopropan-2-ol O-phosphate + ATP <=> Adenosyl cobinamide phosphate + ADP + Orthophosphate (R06529, EC 6.3.1.10). Catalysed by cobalamin biosynthesis protein CobC: cobC; adenosylcobinamide-phosphate synthase: AZL_006760, cbiB.
5. Adenosyl cobinamide phosphate => Adenosine-GDP-cobinamide. Adenosyl cobinamide phosphate + GTP <=> Adenosine-GDP-cobinamide + Diphosphate (R05222, EC 2.7.7.62). Catalysed by adenosylcobinamide kinase / adenosylcobinamide-phosphate guanylyltransferase: cobU.
6. New starting compound: Dimethylbenzimidazole => N1-(5-Phospho-alpha-D-ribosyl)-5,6-dimethylbenzimidazole. Nicotinate D-ribonucleotide + Dimethylbenzimidazole <=> Nicotinate + N1-(5-Phospho-alpha-D-ribosyl)-5,6-dimethylbenzimidazole + H+ (R04148, EC 2.4.2.21). Catalysed by nicotinate-nucleotide--dimethylbenzimidazole phosphoribosyltransferase: cobT (AZL_005060).
7. N1-(5-Phospho-alpha-D-ribosyl)-5,6-dimethylbenzimidazole => alpha-Ribazole. N1-(5-Phospho-alpha-D-ribosyl)-5,6-dimethylbenzimidazole + H2O <=> alpha-Ribazole + Orthophosphate (R04594, EC 3.1.3.73). Catalysed by alpha-ribazole phosphatase: AZL_024070.
8. Adenosine-GDP-cobinamide + alpha-Ribazole => Cobamide coenzyme. Cobamide coenzyme + GMP <=> Adenosine-GDP-cobinamide + alpha-Ribazole (R05223, EC 2.7.8.26). Catalysed by adenosylcobinamide-GDP ribazoletransferase: AZL_024060.

## Reaction sequence 3 (genes listed for only part of it)
1. GTP => Formamidopyrimidine nucleoside triphosphate. GTP + H2O <=> Formamidopyrimidine nucleoside triphosphate (R00428, EC 3.5.4.16). Catalysed by GTP cyclohydrolase IA: folE (AZL_028440).
2. Formamidopyrimidine nucleoside triphosphate => 2,5-Diaminopyrimidine nucleoside triphosphate. Formamidopyrimidine nucleoside triphosphate + H2O <=> 2,5-Diaminopyrimidine nucleoside triphosphate + Formate (R05046, EC 3.5.4.16). Catalysed by GTP cyclohydrolase IA: folE.
3. 2,5-Diaminopyrimidine nucleoside triphosphate <=> 2,5-Diamino-6-(5'-triphosphoryl-3',4'-trihydroxy-2'-oxopentyl)-amino-4-oxopyrimidine (R05048, EC 3.5.4.16). Catalysed by GTP cyclohydrolase IA: folE.
4. 2,5-Diamino-6-(5'-triphosphoryl-3',4'-trihydroxy-2'-oxopentyl)-amino-4-oxopyrimidine => 7,8-Dihydroneopterin 3'-triphosphate. 7,8-Dihydroneopterin 3'-triphosphate + H2O <=> 2,5-Diamino-6-(5'-triphosphoryl-3',4'-trihydroxy-2'-oxopentyl)-amino-4-oxopyrimidine (R04639, EC 3.5.4.16). Catalysed by GTP cyclohydrolase IA: folE.
5. 7,8-Dihydroneopterin 3'-triphosphate => Dihydroneopterin phosphate. Reaction R04638.
6. Dihydroneopterin phosphate => 7,8-Dihydroneopterin. Reaction R04621.
Alternative to steps 5-6: 7,8-Dihydroneopterin 3'-triphosphate => 7,8-Dihydroneopterin. 7,8-Dihydroneopterin 3'-triphosphate + 3 H2O <=> 7,8-Dihydroneopterin + 3 Orthophosphate (R04620, EC 3.1.3.1). Catalysed by alkaline phosphatase: phoA (AZL_c03470).
7. 7,8-Dihydroneopterin => 6-(Hydroxymethyl)-7,8-dihydropterin. 7,8-Dihydroneopterin <=> Glycolaldehyde + 6-(Hydroxymethyl)-7,8-dihydropterin (R03504, EC 4.1.2.25). Catalysed by 7,8-dihydroneopterin aldolase/epimerase/oxygenase: AZL_a09600, AZL_c01880, AZL_d02340.
8. 6-(Hydroxymethyl)-7,8-dihydropterin => 6-Hydroxymethyl-7,8-dihydropterin diphosphate. ATP + 6-(Hydroxymethyl)-7,8-dihydropterin <=> AMP + 6-Hydroxymethyl-7,8-dihydropterin diphosphate (R03503, EC 2.7.6.3). Catalysed by 2-amino-4-hydroxy-6-hydroxymethyldihydropteridine diphosphokinase: folK (AZL_a04360).
9. From the product of step 7: 6-(Hydroxymethyl)-7,8-dihydropterin => Dihydropteroate. 6-(Hydroxymethyl)-7,8-dihydropterin + 4-Aminobenzoate <=> Dihydropteroate + H2O (R03066, EC 2.5.1.15). Catalysed by dihydropteroate synthase: folP (AZL_e01240).
10. From the product of step 8: 6-Hydroxymethyl-7,8-dihydropterin diphosphate => Dihydropteroate. 6-Hydroxymethyl-7,8-dihydropterin diphosphate + 4-Aminobenzoate <=> Diphosphate + Dihydropteroate (R03067, EC 2.5.1.15). Catalysed by dihydropteroate synthase: folP.
11. Dihydropteroate => Dihydrofolate. ATP + Dihydropteroate + L-Glutamate <=> ADP + Orthophosphate + Dihydrofolate (R02237, EC 6.3.2.12, 6.3.2.17). Catalysed by dihydrofolate synthase / folylpolyglutamate synthase: folC (AZL_027050).
12. Dihydrofolate <=> Tetrahydrofolate. Tetrahydrofolate + NAD+ <=> Dihydrofolate + NADH + H+ (R00936, EC 1.5.1.3). Catalysed by dihydrofolate reductase: folA (AZL_000160). Alternatively: Tetrahydrofolate + NADP+ <=> Dihydrofolate + NADPH + H+ (R00939, EC 1.5.1.3). Catalysed by dihydrofolate reductase: folA.

## Reaction sequence 4
1. L-Aspartate => Iminoaspartate. L-Aspartate + Oxygen <=> Iminoaspartate + Hydrogen peroxide (R00481, EC 1.4.3.16). Catalysed by L-aspartate oxidase: nadB (AZL_d02890).
2. Iminoaspartate => Quinolinate. Quinolinate + 2 H2O + Orthophosphate <=> Iminoaspartate + Glycerone phosphate (R04292, EC 2.5.1.72). Catalysed by quinolinate synthase: nadA (AZL_d02880).
3. Quinolinate => Nicotinate D-ribonucleotide. Nicotinate D-ribonucleotide + Diphosphate + CO2 <=> Quinolinate + 5-Phospho-alpha-D-ribose 1-diphosphate (R03348, EC 2.4.2.19). Catalysed by nicotinate-nucleotide pyrophosphorylase (carboxylating): nadC (AZL_d02900).
4. Nicotinate D-ribonucleotide => Deamino-NAD+. ATP + Nicotinate D-ribonucleotide <=> Diphosphate + Deamino-NAD+ (R03005, EC 2.7.7.18). Catalysed by nicotinate-nucleotide adenylyltransferase: nadD (AZL_023370).
5. Deamino-NAD+ => NAD+. ATP + Deamino-NAD+ + Ammonia <=> AMP + Diphosphate + NAD+ (R00189, EC 6.3.1.5). Catalysed by NAD+ synthase: nadE (AZL_022950), nadE (AZL_a07010), nadE (AZL_d04320). Alternatively: ATP + Deamino-NAD+ + L-Glutamine + H2O <=> AMP + Diphosphate + NAD+ + L-Glutamate (R00257, EC 6.3.5.1). Catalysed by NAD+ synthase (glutamine-hydrolysing): nadE (AZL_c05250).

## Reaction sequence 5
1. UMP <=> UDP. ATP + UMP <=> ADP + UDP (R00158, EC 2.7.4.22). Catalysed by uridylate kinase: pyrH (AZL_016240).
2. UDP <=> UTP. ATP + UDP <=> ADP + UTP (R00156, EC 2.7.4.6). Catalysed by nucleoside-diphosphate kinase: ndk (AZL_018050).
3. UTP => CTP. ATP + UTP + Ammonia <=> ADP + Orthophosphate + CTP (R00571, EC 6.3.4.2). Catalysed by CTP synthase: pyrG (AZL_013700). Alternatively: ATP + UTP + L-Glutamine + H2O <=> ADP + Orthophosphate + CTP + L-Glutamate (R00573, EC 6.3.4.2). Catalysed by CTP synthase: pyrG.
4. CTP <=> CDP. ATP + CDP <=> ADP + CTP (R00570, EC 2.7.4.6). Catalysed by nucleoside-diphosphate kinase: ndk.

## Reaction sequence 6
1. Pantothenate => D-4'-Phosphopantothenate. ATP + Pantothenate <=> ADP + D-4'-Phosphopantothenate (R03018, EC 2.7.1.33). Catalysed by type III pantothenate kinase: coaX (AZL_021330).
2. D-4'-Phosphopantothenate => (R)-4'-Phosphopantothenoyl-L-cysteine. CTP + D-4'-Phosphopantothenate + L-Cysteine <=> CMP + Diphosphate + (R)-4'-Phosphopantothenoyl-L-cysteine (R04231, EC 6.3.2.5). Catalysed by phosphopantothenoylcysteine decarboxylase / phosphopantothenate---cysteine ligase: AZL_027120.
3. (R)-4'-Phosphopantothenoyl-L-cysteine => Pantetheine 4'-phosphate. (R)-4'-Phosphopantothenoyl-L-cysteine <=> Pantetheine 4'-phosphate + CO2 (R03269, EC 4.1.1.36). Catalysed by phosphopantothenoylcysteine decarboxylase / phosphopantothenate---cysteine ligase: AZL_027120.
4. Pantetheine 4'-phosphate => Dephospho-CoA. ATP + Pantetheine 4'-phosphate <=> Diphosphate + Dephospho-CoA (R03035, EC 2.7.7.3). Catalysed by pantetheine-phosphate adenylyltransferase: kdtB (AZL_013910).
5. Dephospho-CoA => CoA. ATP + Dephospho-CoA <=> ADP + CoA (R00130, EC 2.7.1.24). Catalysed by dephospho-CoA kinase: coaE (AZL_000040).

## Reaction sequence 7
1. GTP => (8S)-3',8-Cyclo-7,8-dihydroguanosine 5'-triphosphate. GTP + S-Adenosyl-L-methionine + Reduced acceptor <=> (8S)-3',8-Cyclo-7,8-dihydroguanosine 5'-triphosphate + 5'-Deoxyadenosine + L-Methionine + Acceptor (R09394, EC 4.1.99.22). Catalysed by GTP 3',8-cyclase: moaA (AZL_007210).
2. (8S)-3',8-Cyclo-7,8-dihydroguanosine 5'-triphosphate => Precursor Z. (8S)-3',8-Cyclo-7,8-dihydroguanosine 5'-triphosphate + H2O <=> Precursor Z + Diphosphate (R11372, EC 4.6.1.17). Catalysed by cyclic pyranopterin monophosphate synthase: moaC (AZL_016040).
3. Precursor Z => Molybdopterin. Precursor Z + 2 Thiocarboxy-[sulfur-carrier protein] <=> Molybdopterin + 2 Sulfur-carrier protein (R09395, EC 2.8.1.12). Catalysed by molybdopterin synthase catalytic subunit: moaE (AZL_015430).
4. Molybdopterin => Adenylated molybdopterin. ATP + Molybdopterin <=> Diphosphate + Adenylated molybdopterin (R09726, EC 2.7.7.75). Catalysed by molybdopterin adenylyltransferase: moaB (AZL_e02120); molybdopterin adenylyltransferase: mog (AZL_c02040).
5. Adenylated molybdopterin => Molybdoenzyme molybdenum cofactor. Adenylated molybdopterin + Molybdate <=> Molybdoenzyme molybdenum cofactor + AMP + H2O (R09735, EC 2.10.1.1). Catalysed by molybdopterin molybdotransferase: moeA (AZL_010980), moeA (AZL_015450), moeA (AZL_016050), moeA (AZL_024250), AZL_024260.

## Reaction sequence 8
1. IMP => N6-(1,2-Dicarboxyethyl)-AMP. GTP + IMP + L-Aspartate <=> GDP + Orthophosphate + N6-(1,2-Dicarboxyethyl)-AMP (R01135, EC 6.3.4.4). Catalysed by adenylosuccinate synthase: purA (AZL_c04110).
2. N6-(1,2-Dicarboxyethyl)-AMP => AMP. N6-(1,2-Dicarboxyethyl)-AMP <=> Fumarate + AMP (R01083, EC 4.3.2.2). Catalysed by adenylosuccinate lyase: purB (AZL_006640).
3. AMP => ADP. ATP + AMP <=> 2 ADP (R00127, EC 2.7.4.3). Catalysed by adenylate kinase: adk (AZL_006020).
4. ADP => ATP. ATP + NDP <=> ADP + Nucleoside triphosphate (R00331, EC 2.7.4.6). Catalysed by nucleoside-diphosphate kinase: ndk.

## Reaction sequence 9
1. Octanoyl-[acp] => [Lipoyl-carrier protein E2]-N6-octanoyl-L-lysine. Octanoyl-[acp] + Lipoyl-carrier protein E2 <=> [Lipoyl-carrier protein E2]-N6-octanoyl-L-lysine + Acyl-carrier protein (R12427, EC 2.3.1.181). Catalysed by lipoyl(octanoyl) transferase: lipB (AZL_004480).
2. [Lipoyl-carrier protein E2]-N6-octanoyl-L-lysine => Enzyme N6-(dihydrolipoyl)lysine. [Lipoyl-carrier protein E2]-N6-octanoyl-L-lysine + [Fe-S] cluster scaffold protein carrying a [4Fe-4S]2+ cluster + 2 S-Adenosyl-L-methionine + 2 Reduced [2Fe-2S] ferredoxin + 8 H+ <=> Enzyme N6-(dihydrolipoyl)lysine + [Fe-S] cluster scaffold protein + 2 Hydrogen sulfide + 4 Fe2+ + 2 L-Methionine + 2 5'-Deoxyadenosine + 2 Oxidized [2Fe-2S] ferredoxin (R12423, EC 2.8.1.8). Catalysed by lipoyl synthase: lipA (AZL_009030), lipA (AZL_015150).
3. From the substrate of step 1: Octanoyl-[acp] => [Glycine cleavage system H]-N6-octanoyl-L-lysine. Octanoyl-[acp] + Glycine cleavage system H <=> [Glycine cleavage system H]-N6-octanoyl-L-lysine + Acyl-carrier protein (R12428, EC 2.3.1.181). Catalysed by lipoyl(octanoyl) transferase: lipB.
4. [Glycine cleavage system H]-N6-octanoyl-L-lysine => Dihydrolipoylprotein. [Glycine cleavage system H]-N6-octanoyl-L-lysine + [Fe-S] cluster scaffold protein carrying a [4Fe-4S]2+ cluster + 2 S-Adenosyl-L-methionine + 2 Reduced [2Fe-2S] ferredoxin + 8 H+ <=> Dihydrolipoylprotein + [Fe-S] cluster scaffold protein + 2 Hydrogen sulfide + 4 Fe2+ + 2 L-Methionine + 2 5'-Deoxyadenosine + 2 Oxidized [2Fe-2S] ferredoxin (R12424, EC 2.8.1.8). Catalysed by lipoyl synthase: lipA.

## Reaction sequence 10
1. L-Glutamate => gamma-L-Glutamyl-L-cysteine. ATP + L-Glutamate + L-Cysteine <=> ADP + Orthophosphate + gamma-L-Glutamyl-L-cysteine (R00894, EC 6.3.2.2). Catalysed by glutamate---cysteine ligase: AZL_007600.
2. gamma-L-Glutamyl-L-cysteine => Glutathione. ATP + gamma-L-Glutamyl-L-cysteine + Glycine <=> ADP + Orthophosphate + Glutathione (R00497, EC 6.3.2.3). Catalysed by glutathione synthase: gshB (AZL_028090).

## Reaction sequence 11 (genes listed for only part of it)
1. Uroporphyrinogen III => Precorrin 2. 2 S-Adenosyl-L-methionine + Uroporphyrinogen III <=> 2 S-Adenosyl-L-homocysteine + Precorrin 2 (R03194, EC 2.1.1.107). Catalysed by uroporphyrin-III C-methyltransferase: cobA (AZL_d03380), cobA (AZL_e03470).
2. Precorrin 2 => Sirohydrochlorin. Precorrin 2 + NAD+ <=> Sirohydrochlorin + NADH + H+ (R03947, EC 1.3.1.76). Catalysed by precorrin-2 dehydrogenase: AZL_009350.
3. Sirohydrochlorin => Cobalt-sirohydrochlorin. Reaction R05807.
4. Cobalt-sirohydrochlorin => Cobalt-factor III. Cobalt-sirohydrochlorin + S-Adenosyl-L-methionine <=> Cobalt-factor III + S-Adenosyl-L-homocysteine (R05808, EC 2.1.1.151). Catalysed by precorrin-2/cobalt-factor-2 C20-methyltransferase: cobI (AZL_d03310).
5. Cobalt-factor III => Cobalt-precorrin 4. S-Adenosyl-L-methionine + Cobalt-factor III + Reduced acceptor <=> S-Adenosyl-L-homocysteine + Cobalt-precorrin 4 + Acceptor (R11580, EC 2.1.1.272). Catalysed by precorrin-3B C17-methyltransferase / cobalt-factor III methyltransferase: cbiH (AZL_d03320).
6. Cobalt-precorrin 4 => Cobalt-precorrin 5A. Cobalt-precorrin 4 + S-Adenosyl-L-methionine <=> Cobalt-precorrin 5A + S-Adenosyl-L-homocysteine (R05810, EC 2.1.1.271). Catalysed by precorrin-4/cobalt-precorrin-4 C11-methyltransferase: cbiF (AZL_d03360).
7. Cobalt-precorrin 5A => Cobalt-precorrin 5B. Cobalt-precorrin 5A + H2O <=> Cobalt-precorrin 5B + Acetaldehyde (R07772, EC 3.7.1.12). Catalysed by cobalt-precorrin 5A hydrolase: AZL_d03350.
8. Cobalt-precorrin 5B => Cobalt-precorrin 6. Cobalt-precorrin 5B + S-Adenosyl-L-methionine <=> Cobalt-precorrin 6 + S-Adenosyl-L-homocysteine (R07773, EC 2.1.1.195). Catalysed by cobalt-precorrin-5B (C1)-methyltransferase: cbiD (AZL_d03370).
9. Cobalt-precorrin 6 => Cobalt-dihydro-precorrin 6. Cobalt-precorrin 6 + NADH + H+ <=> Cobalt-dihydro-precorrin 6 + NAD+ (R05812, EC 1.3.1.106). Catalysed by precorrin-6A/cobalt-precorrin-6A reductase: cbiJ (AZL_d03330).
10. Cobalt-dihydro-precorrin 6 => Cobalt-precorrin 7. Cobalt-dihydro-precorrin 6 + S-Adenosyl-L-methionine <=> Cobalt-precorrin 7 + S-Adenosyl-L-homocysteine + CO2 (R07774, EC 2.1.1.196). Catalysed by precorrin-6B C5,15-methyltransferase / cobalt-precorrin-6B C5,C15-methyltransferase: cobL (AZL_d03340).
11. Cobalt-precorrin 7 => Cobalt-precorrin 8. Cobalt-precorrin 7 + S-Adenosyl-L-methionine <=> Cobalt-precorrin 8 + S-Adenosyl-L-homocysteine (R07775, EC 2.1.1.289). Catalysed by precorrin-6B C5,15-methyltransferase / cobalt-precorrin-6B C5,C15-methyltransferase: cobL.
12. Cobalt-precorrin 8 <=> Cobyrinate (R05814, EC 5.4.99.60). Catalysed by precorrin-8X/cobalt-precorrin-8 methylmutase: cbiC (AZL_d03300).
13. Cobyrinate => Cob(II)yrinate a,c diamide. Cobyrinate + 2 L-Glutamine + 2 ATP + 2 H2O <=> Cob(II)yrinate a,c diamide + 2 L-Glutamate + 2 ADP + 2 Orthophosphate (R05815, EC 6.3.5.11). Catalysed by cobyrinic acid a,c-diamide synthase: cobB (AZL_d03390).

## Reaction sequence 12 (genes listed for only part of it)
1. Uroporphyrinogen III => Precorrin 2. Reaction R03194 (cobA), as in step 1 of reaction sequence 11.
2. Precorrin 2 => Precorrin 3A. S-Adenosyl-L-methionine + Precorrin 2 <=> S-Adenosyl-L-homocysteine + Precorrin 3A + H+ (R03948, EC 2.1.1.130). Catalysed by precorrin-2/cobalt-factor-2 C20-methyltransferase: cobI.
3. Precorrin 3A => Precorrin 3B. Precorrin 3A + Oxygen + NADH + H+ <=> Precorrin 3B + NAD+ + H2O (R05217, EC 1.14.13.83). Catalysed by precorrin-3B synthase: cobG (AZL_d03290).
4. Precorrin 3B => Precorrin 4. S-Adenosyl-L-methionine + Precorrin 3B <=> S-Adenosyl-L-homocysteine + Precorrin 4 (R05180, EC 2.1.1.131). Catalysed by precorrin-3B C17-methyltransferase / cobalt-factor III methyltransferase: cbiH.
5. Precorrin 4 => Precorrin 5. S-Adenosyl-L-methionine + Precorrin 4 <=> S-Adenosyl-L-homocysteine + Precorrin 5 (R05181, EC 2.1.1.133). Catalysed by precorrin-4/cobalt-precorrin-4 C11-methyltransferase: cbiF.
6. Precorrin 5 => Precorrin 6X. Reaction R05219.
7. Precorrin 6X => Precorrin 6Y. Precorrin 6Y + NADP+ <=> Precorrin 6X + NADPH + H+ (R05150, EC 1.3.1.54). Catalysed by precorrin-6A/cobalt-precorrin-6A reductase: cbiJ.
8. Precorrin 6Y => Precorrin 8X. 2 S-Adenosyl-L-methionine + Precorrin 6Y <=> 2 S-Adenosyl-L-homocysteine + Precorrin 8X + CO2 (R05149, EC 2.1.1.132). Catalysed by precorrin-6B C5,15-methyltransferase / cobalt-precorrin-6B C5,C15-methyltransferase: cobL.
9. Precorrin 8X <=> Hydrogenobyrinate (R05177, EC 5.4.99.61). Catalysed by precorrin-8X/cobalt-precorrin-8 methylmutase: cbiC.
10. Hydrogenobyrinate => Hydrogenobyrinate a,c diamide. Hydrogenobyrinate + 2 L-Glutamine + 2 ATP + 2 H2O <=> Hydrogenobyrinate a,c diamide + 2 Orthophosphate + 2 L-Glutamate + 2 ADP (R05224, EC 6.3.5.9). Catalysed by cobyrinic acid a,c-diamide synthase: cobB.
11. Hydrogenobyrinate a,c diamide => Cob(II)yrinate a,c diamide. Hydrogenobyrinate a,c diamide + Cobalt ion + ATP + H2O <=> Cob(II)yrinate a,c diamide + Orthophosphate + ADP + H+ (R05227, EC 6.6.1.2). Catalysed by cobaltochelatase CobN: cobN (AZL_d03280); cobaltochelatase CobS: cobS (AZL_000760); cobaltochelatase CobT: cobT (AZL_000750).

## Reaction sequence 13 (genes listed for only part of it)
1. GTP => 2,5-Diamino-6-(5-phospho-D-ribosylamino)pyrimidin-4(3H)-one. GTP + 4 H2O <=> Formate + 2,5-Diamino-6-(5-phospho-D-ribosylamino)pyrimidin-4(3H)-one + 2 Orthophosphate (R00425, EC 3.5.4.25). Catalysed by GTP cyclohydrolase II: ribA (AZL_026320); 3,4-dihydroxy 2-butanone 4-phosphate synthase / GTP cyclohydrolase II: ribB (AZL_010160).
2. 2,5-Diamino-6-(5-phospho-D-ribosylamino)pyrimidin-4(3H)-one => 5-Amino-6-(5'-phosphoribosylamino)uracil. 2,5-Diamino-6-(5-phospho-D-ribosylamino)pyrimidin-4(3H)-one + H2O <=> 5-Amino-6-(5'-phosphoribosylamino)uracil + Ammonia (R03459, EC 3.5.4.26). Catalysed by diaminohydroxyphosphoribosylaminopyrimidine deaminase / 5-amino-6-(5-phosphoribosylamino)uracil reductase: ribD (AZL_010180).
3. 5-Amino-6-(5'-phosphoribosylamino)uracil => 5-Amino-6-(5'-phospho-D-ribitylamino)uracil. 5-Amino-6-(5'-phospho-D-ribitylamino)uracil + NADP+ <=> 5-Amino-6-(5'-phosphoribosylamino)uracil + NADPH + H+ (R03458, EC 1.1.1.193). Catalysed by diaminohydroxyphosphoribosylaminopyrimidine deaminase / 5-amino-6-(5-phosphoribosylamino)uracil reductase: ribD.
4. 5-Amino-6-(5'-phospho-D-ribitylamino)uracil => 5-Amino-6-(1-D-ribitylamino)uracil. Reaction R07280.
5. New starting compound: D-Ribulose 5-phosphate => L-3,4-Dihydroxybutan-2-one 4-phosphate. D-Ribulose 5-phosphate <=> L-3,4-Dihydroxybutan-2-one 4-phosphate + Formate (R07281, EC 4.1.99.12). Catalysed by 3,4-dihydroxy 2-butanone 4-phosphate synthase / GTP cyclohydrolase II: ribB.
6. 5-Amino-6-(1-D-ribitylamino)uracil + L-3,4-Dihydroxybutan-2-one 4-phosphate => 6,7-Dimethyl-8-(D-ribityl)lumazine. 5-Amino-6-(1-D-ribitylamino)uracil + L-3,4-Dihydroxybutan-2-one 4-phosphate <=> 6,7-Dimethyl-8-(D-ribityl)lumazine + 2 H2O + Orthophosphate (R04457, EC 2.5.1.78). Catalysed by 6,7-dimethyl-8-ribityllumazine synthase: AZL_010150, AZL_a02190.
7. 6,7-Dimethyl-8-(D-ribityl)lumazine => Riboflavin. 2 6,7-Dimethyl-8-(D-ribityl)lumazine <=> Riboflavin + 5-Amino-6-(1-D-ribitylamino)uracil (R00066, EC 2.5.1.9). Catalysed by riboflavin synthase: ribE (AZL_010170).
8. Riboflavin => FMN. ATP + Riboflavin <=> ADP + FMN (R00549, EC 2.7.1.26). Catalysed by riboflavin kinase / FMN adenylyltransferase: ribF (AZL_006230).
9. FMN => FAD. ATP + FMN <=> Diphosphate + FAD (R00161, EC 2.7.7.2). Catalysed by riboflavin kinase / FMN adenylyltransferase: ribF.

## Reaction sequence 14 (genes listed for only part of it)
1. Malonyl-[acyl-carrier protein] => Malonyl-[acp] methyl ester. Reaction R09543.
2. Malonyl-[acp] methyl ester => 3-Ketoglutaryl-[acp] methyl ester. Malonyl-[acp] methyl ester + Malonyl-[acyl-carrier protein] <=> 3-Ketoglutaryl-[acp] methyl ester + CO2 + Acyl-carrier protein (R10115, EC 2.3.1.179). Catalysed by 3-oxoacyl-[acyl-carrier-protein] synthase II: fabF (AZL_016720).

This pathway is Biosynthesis of cofactors - Azospirillum sp. B510.
KEGG pathway azl01240
Class: Pathway map
